Degradation of aromatic compounds - Phytobacter ursingii
KEGG pathway kin01220
Organism: Phytobacter ursingii (Prokaryotes > Bacteria > Enterobacteria > Phytobacter)
Derived from the reference map by orthology, which does not show that the pathway is active here.
Class: Pathway map

## Reactions
2-Hydroxymuconate <=> gamma-Oxalocrotonate (R03966, EC 5.3.2.6). Catalysed by 4-oxalocrotonate tautomerase: AB182_11120, AB182_12400.
2-Hydroxy-2,4-pentadienoate => 4-Hydroxy-2-oxopentanoate. 2-Hydroxy-2,4-pentadienoate + H2O <=> 4-Hydroxy-2-oxopentanoate (R02601, EC 4.2.1.80). Catalysed by 2-keto-4-pentenoate hydratase: AB182_20235.
Acetaldehyde => Acetyl-CoA. Acetaldehyde + CoA + NAD+ <=> Acetyl-CoA + NADH + H+ (R00228, EC 1.2.1.10). Catalysed by acetaldehyde dehydrogenase / alcohol dehydrogenase: AB182_13300.
2-Hydroxy-5-methyl-cis,cis-muconate <=> 2-Oxo-5-methyl-cis-muconate (R05389, EC 5.3.2.6). Catalysed by 4-oxalocrotonate tautomerase: AB182_11120, AB182_12400.
2-Carboxy-2,5-dihydro-5-oxofuran-2-acetate => 2-Oxo-2,3-dihydrofuran-5-acetate. 2-Carboxy-2,5-dihydro-5-oxofuran-2-acetate <=> 2-Oxo-2,3-dihydrofuran-5-acetate + CO2 (R03470, EC 4.1.1.44). Catalysed by 4-carboxymuconolactone decarboxylase: AB182_08280.
Phenol => 4-Hydroxybenzoate. 4-Hydroxybenzoate <=> Phenol + CO2 (R01238, EC 4.1.1.61). Catalysed by vanillate/4-hydroxybenzoate decarboxylase subunit C: AB182_04650; flavin prenyltransferase: AB182_03885, AB182_04655, AB182_06800; vanillate/4-hydroxybenzoate decarboxylase subunit D: AB182_04645.
epsilon-Caprolactone => 6-Hydroxyhexanoic acid. epsilon-Caprolactone + H2O <=> 6-Hydroxyhexanoic acid (R03751, EC 3.1.1.17). Catalysed by gluconolactonase: AB182_26305.
1-Hydroxymethylnaphthalene => 1-Naphthaldehyde. 1-Hydroxymethylnaphthalene + NAD+ <=> 1-Naphthaldehyde + NADH + H+ (R06917, EC 1.1.1.1). Catalysed by S-(hydroxymethyl)glutathione dehydrogenase / alcohol dehydrogenase: AB182_12720; acetaldehyde dehydrogenase / alcohol dehydrogenase: AB182_13300; alcohol dehydrogenase: AB182_14090.
(2-Naphthyl)methanol => 2-Naphthaldehyde. (2-Naphthyl)methanol + NAD+ <=> 2-Naphthaldehyde + NADH + H+ (R06927, EC 1.1.1.1). Catalysed by S-(hydroxymethyl)glutathione dehydrogenase / alcohol dehydrogenase: AB182_12720; acetaldehyde dehydrogenase / alcohol dehydrogenase: AB182_13300; alcohol dehydrogenase: AB182_14090.
